Organism: Homo sapiens
Category: Metabolite Pathway / Metabolic

## Description
A triglyceride (TG, triacylglycerol, TAG, or triacylglyceride) is an ester derived from glycerol and three fatty acids. Triglycerides are the main constituents of body fat in humans and other animals, as well as vegetable fat. They are also present in the blood to enable the bidirectional transference of adipose fat and blood glucose from the liver, and are a major component of human skin oils. (Wikipedia) De novo biosynthesis of triglycerides is also known as the phosphatidic acid pathway, and it is mainly associated with the liver and adipose tissue. All membrane-localized enzymes are coloured dark green in the image. First, dihydroxyacetone phosphate (or glycerone phosphate) from glycolysis is used by the cytosolic enzyme glycerol-3-phosphate dehydrogenase [NAD(+)] to synthesize sn-glycerol 3-phosphate. Second, the mitochondrial outer membrane enzyme glycerol-3-phosphate acyltransferase esterifies an acyl-group to the sn-1 position of sn-glycerol 3-phosphate to form 1-acyl-sn-glycerol 3-phosphate (lysophosphatidic acid or LPA). The next three steps are localized to the endoplasmic reticulum membrane. The enzyme 1-acyl-sn-glycerol-3-phosphate acyltransferase converts LPA into phosphatidic acid (1,2-diacyl-sn-glycerol 3-phosphate) by esterifying an acyl-group to the sn-2 position of the glycerol backbone. Next, magnesium-dependent phosphatidate phosphatase catalyzes the conversion of phosphatidic acid into diacylglycerol. Last, the enzyme diacylglycerol O-acyltransferase synthesizes triacylglycerol from diacylglycerol and a fatty acyl-CoA.

## Proteins
Glycerol-3-phosphate acyltransferase 1, mitochondrial (GPAM, Q9HCL2); Glycerol-3-phosphate dehydrogenase [NAD(+)], cytoplasmic (GPD1, P21695); 1-acyl-sn-glycerol-3-phosphate acyltransferase alpha (AGPAT1, Q99943); Diacylglycerol O-acyltransferase 1 (DGAT1, O75907); Phosphatidate phosphatase LPIN1 (LPIN1, Q14693)

## Metabolites
Coenzyme A; DG(18:3(6Z,9Z,12Z)/20:2(11Z,14Z)/0:0); Dihydroxyacetone phosphate; Eicosadienoyl-CoA; Eicosapentaenoyl-CoA; Glycerol 3-phosphate; Hydrogen Ion; LPA(18:3(6Z,9Z,12Z)/0:0); NAD; NADH; PA(18:3(6Z,9Z,12Z)/20:2(11Z,14Z)); Phosphate; TG(18:3(6Z,9Z,12Z)/20:2(11Z,14Z)/20:5(5Z,8Z,11Z,14Z,17Z)); Water; gamma-Linolenoyl-CoA

## Reactions
1. NADH + Dihydroxyacetone phosphate + Hydrogen Ion => NAD + Glycerol 3-phosphate; catalyst: Glycerol-3-phosphate dehydrogenase [NAD(+)], cytoplasmic (GPD1)
2. gamma-Linolenoyl-CoA + Glycerol 3-phosphate => Coenzyme A + LPA(18:3(6Z,9Z,12Z)/0:0); catalyst: Glycerol-3-phosphate acyltransferase 1, mitochondrial (GPAM)
3. LPA(18:3(6Z,9Z,12Z)/0:0) + Eicosadienoyl-CoA => Coenzyme A + PA(18:3(6Z,9Z,12Z)/20:2(11Z,14Z)); catalyst: 1-acyl-sn-glycerol-3-phosphate acyltransferase alpha (AGPAT1)
4. PA(18:3(6Z,9Z,12Z)/20:2(11Z,14Z)) + Water => DG(18:3(6Z,9Z,12Z)/20:2(11Z,14Z)/0:0) + Phosphate; catalyst: Phosphatidate phosphatase LPIN1 (LPIN1)
5. DG(18:3(6Z,9Z,12Z)/20:2(11Z,14Z)/0:0) + Eicosapentaenoyl-CoA => Coenzyme A + TG(18:3(6Z,9Z,12Z)/20:2(11Z,14Z)/20:5(5Z,8Z,11Z,14Z,17Z)); catalyst: Diacylglycerol O-acyltransferase 1 (DGAT1)

## Linked pathways
Glycolysis via Dihydroxyacetone phosphate

## References
PMID 18238778, PMID 21873652, PMID 16214399, PMID 8944226, PMID 24549054, PMID 7772607, PMID 14702039, PMID 17974005

Pathway: De Novo Triacylglycerol Biosynthesis TG(18:3(6Z,9Z,12Z)/20:2(11Z,14Z)/20:5(5Z,8Z,11Z,14Z,17Z)) (SMP0033334, PW034236)